One subsystem of P3_H5 (Mvgnu/glyclact), a genome-scale metabolic model of an organism or community that the file does not name: 386 reactions and 315 genes (part 1 of 3).
The model file names no subsystems; reactions are grouped by the subsystem or pathway that their identifiers have in BiGG, VMH, KEGG or MetaCyc, so a group may be only a fragment of its pathway.

1. 1,2 diacylglycerol transport via flipping (periplasm to cytoplasm, n-C14:0)
   1,2-Diacyl-sn-glycerol (ditetradecanoyl, n-C14:0) [periplasm] => 1,2-Diacyl-sn-glycerol (ditetradecanoyl, n-C14:0) [cytosol]

2. 1,2 diacylglycerol transport via flipping (periplasm to cytoplasm, n-C16:0)
   1,2-Diacyl-sn-glycerol (dihexadecanoyl, n-C16:0) [periplasm] => 1,2-Diacyl-sn-glycerol (dihexadecanoyl, n-C16:0) [cytosol]

3. 1,2 diacylglycerol transport via flipping (periplasm to cytoplasm, n-C18:0)
   1,2-Diacyl-sn-glycerol (dioctadecanoyl, n-C18:0) [periplasm] => 1,2-Diacyl-sn-glycerol (dioctadecanoyl, n-C18:0) [cytosol]

4. 1,2 diacylglycerol transport via flipping (periplasm to cytoplasm, n-C18:1)
   1,2-Diacyl-sn-glycerol (dioctadec-11-enoyl, n-C18:1) [periplasm] => 1,2-Diacyl-sn-glycerol (dioctadec-11-enoyl, n-C18:1) [cytosol]

5. (R)-Propane-1,2-diol facilitated transport (periplasm)
   (R)-Propane-1,2-diol [periplasm] <=> (R)-Propane-1,2-diol [cytosol]

6. 1,4-alpha-D-glucan transport via ABC system (periplasm)
   1,4-alpha-D-glucan [periplasm] + ATP [cytosol] + H2O [cytosol] => 1,4-alpha-D-glucan [cytosol] + ADP [cytosol] + H+ [cytosol] + Phosphate [cytosol]
   Genes: (GLKHGKOO_00444 and GLKHGKOO_03820 and GLKHGKOO_03822) or (GLKHGKOO_03819 and GLKHGKOO_03820 and GLKHGKOO_03821 and GLKHGKOO_03822)

7. 2,3-diaminopropionate transport in via proton symport
   2,3-diaminopropionate [periplasm] + H+ [periplasm] => 2,3-diaminopropionate [cytosol] + H+ [cytosol]

8. 2 5 diketo D gluconate transport via proton symport  reversible  periplasm
   2,5-diketo-D-gluconate [periplasm] + H+ [periplasm] => 2,5-diketo-D-gluconate [cytosol] + H+ [cytosol]

9. 2-Acyl-sn-glycero-3-phosphatidate (n-C12:0) transporter via facilitated diffusion (periplasm)
   2-dodecanoyl-sn-glycerol 3-phosphate [periplasm] => 2-dodecanoyl-sn-glycerol 3-phosphate [cytosol]
   Genes: GLKHGKOO_00462

10. 2-Acyl-sn-glycero-3-phosphatidate (n-C14:1) transporter via facilitated diffusion (periplasm)
   2-tetradec-7-enoyl-sn-glycerol 3-phosphate [periplasm] => 2-tetradec-7-enoyl-sn-glycerol 3-phosphate [cytosol]
   Genes: GLKHGKOO_00462

11. 2-Acyl-sn-glycero-3-phosphatidate (n-C16:1) transporter via facilitated diffusion (periplasm)
   2-hexadec-9-enoyl-sn-glycerol 3-phosphate [periplasm] => 2-hexadec-9-enoyl-sn-glycerol 3-phosphate [cytosol]
   Genes: GLKHGKOO_00462

12. 2-Acyl-sn-glycero-3-phosphoethanolamine (n-C12:0) transporter via facilitated diffusion (periplasm)
   2-Acyl-sn-glycero-3-phosphoethanolamine (n-C12:0) [periplasm] => 2-Acyl-sn-glycero-3-phosphoethanolamine (n-C12:0) [cytosol]
   Genes: GLKHGKOO_00462

13. 2-Acyl-sn-glycero-3-phosphoethanolamine (n-C14:0) transporter via facilitated diffusion (periplasm)
   2-Acyl-sn-glycero-3-phosphoethanolamine (n-C14:0) [periplasm] => 2-Acyl-sn-glycero-3-phosphoethanolamine (n-C14:0) [cytosol]
   Genes: GLKHGKOO_00462

14. 2-Acyl-sn-glycero-3-phosphoethanolamine (n-C14:1) transporter via facilitated diffusion (periplasm)
   2-Acyl-sn-glycero-3-phosphoethanolamine (n-C14:1) [periplasm] => 2-Acyl-sn-glycero-3-phosphoethanolamine (n-C14:1) [cytosol]
   Genes: GLKHGKOO_00462

15. 2-Acyl-sn-glycero-3-phosphoethanolamine (n-C16:0) transporter via facilitated diffusion (periplasm)
   2-Acyl-sn-glycero-3-phosphoethanolamine (n-C16:0) [periplasm] => 2-Acyl-sn-glycero-3-phosphoethanolamine (n-C16:0) [cytosol]
   Genes: GLKHGKOO_00462

16. 2-Acyl-sn-glycero-3-phosphoethanolamine (n-C16:1) transporter via facilitated diffusion (periplasm)
   2-Acyl-sn-glycero-3-phosphoethanolamine (n-C16:1) [periplasm] => 2-Acyl-sn-glycero-3-phosphoethanolamine (n-C16:1) [cytosol]
   Genes: GLKHGKOO_00462

17. 2-Acyl-sn-glycero-3-phosphoethanolamine (n-C18:0) transporter via facilitated diffusion (periplasm)
   2-Acyl-sn-glycero-3-phosphoethanolamine (n-C18:0) [periplasm] => 2-Acyl-sn-glycero-3-phosphoethanolamine (n-C18:0) [cytosol]
   Genes: GLKHGKOO_00462

18. 2-Acyl-sn-glycero-3-phosphoethanolamine (n-C18:1) transporter via facilitated diffusion (periplasm)
   2-Acyl-sn-glycero-3-phosphoethanolamine (n-C18:1) [periplasm] => 2-Acyl-sn-glycero-3-phosphoethanolamine (n-C18:1) [cytosol]
   Genes: GLKHGKOO_00462

19. 2-Acyl-sn-glycero-3-phosphoglycerol (n-C12:0) transporter via facilitated diffusion (periplasm)
   2-Acyl-sn-glycero-3-phosphoglycerol (n-C12:0) [periplasm] => 2-Acyl-sn-glycero-3-phosphoglycerol (n-C12:0) [cytosol]
   Genes: GLKHGKOO_00462

20. 2-Acyl-sn-glycero-3-phosphoglycerol (n-C14:0) transporter via facilitated diffusion (periplasm)
   2-Acyl-sn-glycero-3-phosphoglycerol (n-C14:0) [periplasm] => 2-Acyl-sn-glycero-3-phosphoglycerol (n-C14:0) [cytosol]
   Genes: GLKHGKOO_00462

21. 2-Acyl-sn-glycero-3-phosphoglycerol (n-C14:1) transporter via facilitated diffusion (periplasm)
   2-Acyl-sn-glycero-3-phosphoglycerol (n-C14:1) [periplasm] => 2-Acyl-sn-glycero-3-phosphoglycerol (n-C14:1) [cytosol]
   Genes: GLKHGKOO_00462

22. 2-Acyl-sn-glycero-3-phosphoglycerol (n-C16:0) transporter via facilitated diffusion (periplasm)
   2-Acyl-sn-glycero-3-phosphoglycerol (n-C16:0) [periplasm] => 2-Acyl-sn-glycero-3-phosphoglycerol (n-C16:0) [cytosol]
   Genes: GLKHGKOO_00462

23. 2-Acyl-sn-glycero-3-phosphoglycerol (n-C16:1) transporter via facilitated diffusion (periplasm)
   2-Acyl-sn-glycero-3-phosphoglycerol (n-C16:1) [periplasm] => 2-Acyl-sn-glycero-3-phosphoglycerol (n-C16:1) [cytosol]
   Genes: GLKHGKOO_00462

24. 2-Acyl-sn-glycero-3-phosphoglycerol (n-C18:0) transporter via facilitated diffusion (periplasm)
   2-Acyl-sn-glycero-3-phosphoglycerol (n-C18:0) [periplasm] => 2-Acyl-sn-glycero-3-phosphoglycerol (n-C18:0) [cytosol]
   Genes: GLKHGKOO_00462

25. 2-Acyl-sn-glycero-3-phosphoglycerol (n-C18:1) transporter via facilitated diffusion (periplasm)
   2-Acyl-sn-glycero-3-phosphoglycerol (n-C18:1) [periplasm] => 2-Acyl-sn-glycero-3-phosphoglycerol (n-C18:1) [cytosol]
   Genes: GLKHGKOO_00462

26. 2 ketogluconate transporter
   2-Dehydro-D-gluconate [periplasm] + H+ [periplasm] => 2-Dehydro-D-gluconate [cytosol] + H+ [cytosol]
   Genes: GLKHGKOO_02818

27. 2-oxobutanoate transport out via proton symport (periplasm)
   2-Oxobutanoate [periplasm] + H+ [periplasm] => 2-Oxobutanoate [cytosol] + H+ [cytosol]

28. D Glycerate 2 phosphate phosphate antiporter periplasm
   D-Glycerate 2-phosphate [periplasm] + Phosphate [cytosol] => D-Glycerate 2-phosphate [cytosol] + Phosphate [periplasm]

29. 3 Phospho D glycerate phosphate antiporter periplasm
   3-Phospho-D-glycerate [periplasm] + Phosphate [cytosol] => 3-Phospho-D-glycerate [cytosol] + Phosphate [periplasm]

30. 3,4DHBZ1t LPAREN pp RPAREN
   3,4-Dihydroxybenzoate [periplasm] + H+ [periplasm] => 3,4-Dihydroxybenzoate [cytosol] + H+ [cytosol]
   Genes: GLKHGKOO_01676

31. P-aminobenzoyl glutamate:H+ symporter
   4-aminobenzoyl-glutamate [periplasm] + H+ [periplasm] => 4-aminobenzoyl-glutamate [cytosol] + H+ [cytosol]
   Genes: GLKHGKOO_01643

32. 4 hydroxyphenylacetate transport in via proton symport periplasm
   4-Hydroxyphenylacetate [periplasm] + H+ [periplasm] => 4-Hydroxyphenylacetate [cytosol] + H+ [cytosol]
   Genes: GLKHGKOO_03308

33. 4 hydroxyphenylacetate transport in via proton symport periplasm
   4 Hydroxyphenylacetic acid C8H8O3 [periplasm] + H+ [periplasm] => 4 Hydroxyphenylacetic acid C8H8O3 [cytosol] + H+ [cytosol]
   Genes: GLKHGKOO_03308

34. 4-hydroxy-L-threonine transport
   4-Hydroxy-L-threonine [periplasm] + H+ [periplasm] => 4-Hydroxy-L-threonine [cytosol] + H+ [cytosol]
   Genes: GLKHGKOO_00162

35. 4 Oxopentanoate transport via Na symport
   4 Oxopentanoate [periplasm] + Sodium [periplasm] => 4 Oxopentanoate [cytosol] + Sodium [cytosol]
   Genes: GLKHGKOO_04039

36. 5-Dehydro-D-gluconate transport via proton symport, reversible (periplasm)
   5-Dehydro-D-gluconate [periplasm] + H+ [periplasm] => 5-Dehydro-D-gluconate [cytosol] + H+ [cytosol]

37. 5-Methylthio-D-ribose transport via proton symport (periplasm)
   5-Methylthio-D-ribose [periplasm] + H+ [periplasm] => 5-Methylthio-D-ribose [cytosol] + H+ [cytosol]

38. Acetoacetate transport via proton symport  (periplasm)
   Acetoacetate [periplasm] + H+ [periplasm] => Acetoacetate [cytosol] + H+ [cytosol]

39. Acetaldehyde reversible transport (periplasm)
   Acetaldehyde [periplasm] <=> Acetaldehyde [cytosol]
   Genes: none (spontaneous)

40. N-acetylneuraminate proton symport (periplasm)
   N-Acetylneuraminate [periplasm] + H+ [periplasm] => N-Acetylneuraminate [cytosol] + H+ [cytosol]
   Genes: GLKHGKOO_00053

41. Cisaconitate transport periplasm
   Cis-Aconitate [periplasm] => Cis-Aconitate [cytosol]

42. O-Acetyl-L-serine export via facilitated transport
   O-Acetyl-L-serine [cytosol] => O-Acetyl-L-serine [periplasm]
   Genes: GLKHGKOO_01458 or GLKHGKOO_01782 or GLKHGKOO_01800

43. Acetate reversible transport via proton symport (periplasm)
   Acetate [periplasm] + H+ [periplasm] => Acetate [cytosol] + H+ [cytosol]
   Genes: GLKHGKOO_02608

44. Na+/Acetate symport (periplasm)
   Acetate [periplasm] + Sodium [periplasm] => Acetate [cytosol] + Sodium [cytosol]
   Genes: GLKHGKOO_04040

45. Adenine transport via proton symport (reversible) (periplasm)
   Adenine [periplasm] + H+ [periplasm] => Adenine [cytosol] + H+ [cytosol]
   Genes: GLKHGKOO_02916 or GLKHGKOO_02999

46. Adenosine transport in via proton symport (periplasm)
   Adenosine [periplasm] + H+ [periplasm] => Adenosine [cytosol] + H+ [cytosol]
   Genes: GLKHGKOO_00364 or GLKHGKOO_00856 or GLKHGKOO_01129

47. AEP transport via ABC system periplasm
   2-Aminoethylphosphonate [periplasm] + ATP [cytosol] + H2O [cytosol] => 2-Aminoethylphosphonate [cytosol] + ADP [cytosol] + H+ [cytosol] + Phosphate [cytosol]
   Genes: GLKHGKOO_04082 or (GLKHGKOO_01899 and GLKHGKOO_01900) or (GLKHGKOO_02096 and GLKHGKOO_02097 and GLKHGKOO_02098)

48. 2-oxoglutarate reversible transport via symport (periplasm)
   2-Oxoglutarate [periplasm] + H+ [periplasm] => 2-Oxoglutarate [cytosol] + H+ [cytosol]
   Genes: GLKHGKOO_03411

49. D-alanyl-D-alanine (DalaDala) transport via ABC system (periplasm)
   D-Alanyl-D-alanine [periplasm] + ATP [cytosol] + H2O [cytosol] => ADP [cytosol] + D-Alanyl-D-alanine [cytosol] + H+ [cytosol] + Phosphate [cytosol]
   Genes: (GLKHGKOO_01347 and GLKHGKOO_01349 and GLKHGKOO_01350 and GLKHGKOO_02337) or (GLKHGKOO_01349 and GLKHGKOO_01350 and GLKHGKOO_02340 and GLKHGKOO_02341) or (GLKHGKOO_01349 and GLKHGKOO_02045 and GLKHGKOO_02046 and GLKHGKOO_02048) or (GLKHGKOO_02802 and GLKHGKOO_02803 and GLKHGKOO_02804 and GLKHGKOO_02806) or (GLKHGKOO_01347 and GLKHGKOO_01349 and GLKHGKOO_01350 and GLKHGKOO_02337 and GLKHGKOO_02340) or (GLKHGKOO_02802 and GLKHGKOO_02803 and GLKHGKOO_02804 and GLKHGKOO_02805 and GLKHGKOO_02806)

50. Allantoin transport in via proton symport (periplasm)
   Allantoin [periplasm] + H+ [periplasm] => Allantoin [cytosol] + H+ [cytosol]

51. D-allose transport via ABC system (periplasm)
   D-Allose [periplasm] + ATP [cytosol] + H2O [cytosol] => ADP [cytosol] + D-Allose [cytosol] + H+ [cytosol] + Phosphate [cytosol]

52. L-asparagine reversible transport via proton symport (periplasm)
   L-Asparagine [periplasm] + H+ [periplasm] => L-Asparagine [cytosol] + H+ [cytosol]
   Genes: GLKHGKOO_01918

53. Arsenite efflux via ATP hydrolysis (periplasm), EC 3.6.3.16
   Arsenite [cytosol] + ATP [cytosol] + H2O [cytosol] => ADP [cytosol] + Arsenite [periplasm] + H+ [cytosol] + Phosphate [cytosol]
   Genes: GLKHGKOO_01833

54. Arsenate reversible transport via symport (periplasm)
   Arsenate [periplasm] + H+ [periplasm] => Arsenate [cytosol] + H+ [cytosol]

55. L-aspartate transport via ABC system (periplasm), EC 3.6.3.21
   L-Aspartate [periplasm] + ATP [cytosol] + H2O [cytosol] => ADP [cytosol] + L-Aspartate [cytosol] + H+ [cytosol] + Phosphate [cytosol]
   Genes: GLKHGKOO_00609 or (GLKHGKOO_02425 and GLKHGKOO_02426 and GLKHGKOO_02427) or (GLKHGKOO_02426 and GLKHGKOO_02427 and GLKHGKOO_02429) or (GLKHGKOO_00003 and GLKHGKOO_00004 and GLKHGKOO_00005 and GLKHGKOO_00006) or (GLKHGKOO_02425 and GLKHGKOO_02426 and GLKHGKOO_02427 and GLKHGKOO_02429)

56. L-aspartate uptake via facillitated diffusion
   L-Aspartate [periplasm] <=> L-Aspartate [cytosol]
   Genes: GLKHGKOO_03362

57. Succinate:aspartate antiporter (periplasm)
   L-Aspartate [periplasm] + Succinate [cytosol] <=> L-Aspartate [cytosol] + Succinate [periplasm]
   Genes: GLKHGKOO_01514 or GLKHGKOO_02393 or GLKHGKOO_04170

58. Succinate transport via diffusion in (periplasm)
   Succinate [periplasm] <=> Succinate [cytosol]
   Genes: GLKHGKOO_03362

59. Succinate:fumarate antiporter (periplasm)
   Fumarate [periplasm] + Succinate [cytosol] <=> Fumarate [cytosol] + Succinate [periplasm]
   Genes: GLKHGKOO_01514 or GLKHGKOO_02393 or GLKHGKOO_04170

60. Fumarate transport via diffusion in (periplasm)
   Fumarate [periplasm] <=> Fumarate [cytosol]
   Genes: GLKHGKOO_03362

61. Succinate transport via proton symport (2 H) (periplasm)
   2 H+ [periplasm] + Succinate [periplasm] => 2 H+ [cytosol] + Succinate [cytosol]
   Genes: GLKHGKOO_02608 or GLKHGKOO_03054

62. Succinate:malate antiporter (periplasm)
   L-Malate [periplasm] + Succinate [cytosol] <=> L-Malate [cytosol] + Succinate [periplasm]
   Genes: GLKHGKOO_01514 or GLKHGKOO_02393 or GLKHGKOO_04170

63. Succintate transport via proton symport (3 H) (periplasm)
   3 H+ [periplasm] + Succinate [periplasm] => 3 H+ [cytosol] + Succinate [cytosol]
   Genes: GLKHGKOO_01514 or GLKHGKOO_04170

64. Succinate:D-tartrate antiporter (periplasm)
   Succinate [cytosol] + D-tartrate [periplasm] <=> Succinate [periplasm] + D-tartrate [cytosol]
   Genes: GLKHGKOO_01514

65. Tartrate/succinate antiporter (periplasm)
   Succinate [cytosol] + L-tartrate [periplasm] <=> Succinate [periplasm] + L-tartrate [cytosol]
   Genes: GLKHGKOO_01448

66. D Tartrate facilitated transport periplasm
   D-tartrate [periplasm] <=> D-tartrate [cytosol]
   Genes: GLKHGKOO_03598

67. Aspartate transport via proton symport (2 H) (periplasm)
   L-Aspartate [periplasm] + 2 H+ [periplasm] => L-Aspartate [cytosol] + 2 H+ [cytosol]
   Genes: GLKHGKOO_03054

68. L-asparate transport via proton symport (3 H) (periplasm)
   L-Aspartate [periplasm] + 3 H+ [periplasm] => L-Aspartate [cytosol] + 3 H+ [cytosol]
   Genes: GLKHGKOO_01514 or GLKHGKOO_04170

69. L-aspartate transport in via proton symport (periplasm)
   L-Aspartate [periplasm] + H+ [periplasm] => L-Aspartate [cytosol] + H+ [cytosol]
   Genes: GLKHGKOO_04037

70. Beta-alanine transport in via proton symport (periplasm)
   Beta-Alanine [periplasm] + H+ [periplasm] => Beta-Alanine [cytosol] + H+ [cytosol]
   Genes: GLKHGKOO_03870 or GLKHGKOO_03994

71. Biotin transport via proton symport (periplasm)
   Biotin [periplasm] + H+ [periplasm] => Biotin [cytosol] + H+ [cytosol]

72. Butanol transport via proton symport (periplasm)
   Butanol [periplasm] + H+ [periplasm] => Butanol [cytosol] + H+ [cytosol]

73. Butanesulfonate transport via ABC system (periplasm)
   ATP [cytosol] + Butanesulfonate [periplasm] + H2O [cytosol] => ADP [cytosol] + Butanesulfonate [cytosol] + H+ [cytosol] + Phosphate [cytosol]
   Genes: GLKHGKOO_00911 or GLKHGKOO_01858 or GLKHGKOO_02824 or (GLKHGKOO_00911 and GLKHGKOO_00913) or (GLKHGKOO_00911 and GLKHGKOO_00914) or (GLKHGKOO_00911 and GLKHGKOO_00913 and GLKHGKOO_00914) or (GLKHGKOO_02113 and GLKHGKOO_02114 and GLKHGKOO_02115)

74. Benzyl alcohol transport in via proton symport (periplasm)
   Benzyl alcohol [periplasm] + H+ [periplasm] => Benzyl alcohol [cytosol] + H+ [cytosol]

75. Benzaldehyde transport in via proton symport (periplasm)
   Benzaldehyde [periplasm] + H+ [periplasm] => Benzaldehyde [cytosol] + H+ [cytosol]

76. Benzoate transport in via proton symport (periplasm)
   Benzoate [periplasm] + H+ [periplasm] => Benzoate [cytosol] + H+ [cytosol]
   Genes: GLKHGKOO_01002

77. Calcium transport via ABC system (periplasm), EC 3.6.3.8
   ATP [cytosol] + Calcium [periplasm] + H2O [cytosol] => ADP [cytosol] + Calcium [cytosol] + H+ [cytosol] + Phosphate [cytosol]
   Genes: GLKHGKOO_01437

78. Cadmium (Cd+2) transport out via proton antiport (periplasm)
   Cadmium [cytosol] + H+ [periplasm] + Potassium [periplasm] => Cadmium [periplasm] + H+ [cytosol] + Potassium [cytosol]
   Genes: GLKHGKOO_01434

79. L-Cysteinylglycine (Cys-Gly) transport via ABC system (periplasm)
   ATP [cytosol] + Cys Gly [periplasm] + H2O [cytosol] => ADP [cytosol] + Cys Gly [cytosol] + H+ [cytosol] + Phosphate [cytosol]
   Genes: (GLKHGKOO_01349 and GLKHGKOO_02045 and GLKHGKOO_02046 and GLKHGKOO_02048) or (GLKHGKOO_02802 and GLKHGKOO_02803 and GLKHGKOO_02804 and GLKHGKOO_02806) or (GLKHGKOO_02802 and GLKHGKOO_02803 and GLKHGKOO_02804 and GLKHGKOO_02805 and GLKHGKOO_02806)

80. Citrate transport out via proton antiport (periplasm)
   Citrate [cytosol] + H+ [periplasm] => Citrate [periplasm] + H+ [cytosol]

81. Chloramphenicol transport via diffusion  periplasm to cytosol
   Chloramphenicol [periplasm] => Chloramphenicol [cytosol]

82. CO2 transporter via diffusion (periplasm)
   CO2 [periplasm] <=> CO2 [cytosol]
   Genes: none (spontaneous)

83. Cobalt transport out via proton antiporter (periplasm)
   Co2+ [cytosol] + H+ [periplasm] + Potassium [periplasm] => Co2+ [periplasm] + H+ [cytosol] + Potassium [cytosol]
   Genes: GLKHGKOO_01434

84. Creatine transport via proton symport  reversible  periplasm
   Creatine cytosol [periplasm] + H+ [periplasm] => Creatine cytosol [cytosol] + H+ [cytosol]
   Genes: GLKHGKOO_04017

85. L-carnitine transport via ABC system (periplasm)
   ATP [cytosol] + L-Carnitine [periplasm] + H2O [cytosol] => ADP [cytosol] + L-Carnitine [cytosol] + H+ [cytosol] + Phosphate [cytosol]
   Genes: (GLKHGKOO_03671 and GLKHGKOO_03672) or (GLKHGKOO_01680 and GLKHGKOO_01681 and GLKHGKOO_01682) or (GLKHGKOO_01680 and GLKHGKOO_01682 and GLKHGKOO_01683) or (GLKHGKOO_03670 and GLKHGKOO_03671 and GLKHGKOO_03672)

86. L-carnitine outward transport (H+ antiport)
   L-Carnitine [periplasm] + H+ [periplasm] => L-Carnitine [cytosol] + H+ [cytosol]
   Genes: GLKHGKOO_02613 or GLKHGKOO_04074

87. Carnitine/butyrobetaine antiporter (periplasm)
   L-Carnitine [periplasm] + Gamma-butyrobetaine [cytosol] => L-Carnitine [cytosol] + Gamma-butyrobetaine [periplasm]

88. Chromate transport via ABC system (periplasm)
   ATP [cytosol] + Chromate [periplasm] + H2O [cytosol] => ADP [cytosol] + Chromate [cytosol] + H+ [cytosol] + Phosphate [cytosol]
   Genes: GLKHGKOO_02096

89. Cytosine transport in via proton symport (periplasm)
   Cytosine [periplasm] + H+ [periplasm] => Cytosine [cytosol] + H+ [cytosol]

90. Crotonobetaine transport via ABC system (periplasm)
   ATP [cytosol] + Crotonobetaine [periplasm] + H2O [cytosol] => ADP [cytosol] + Crotonobetaine [cytosol] + H+ [cytosol] + Phosphate [cytosol]
   Genes: (GLKHGKOO_03671 and GLKHGKOO_03672) or (GLKHGKOO_03670 and GLKHGKOO_03671 and GLKHGKOO_03672)

91. Cronobetaine outward transport (H+ antiport)
   Crotonobetaine [periplasm] + H+ [periplasm] <=> Crotonobetaine [cytosol] + H+ [cytosol]
   Genes: GLKHGKOO_02613 or GLKHGKOO_04074

92. Copper transport via ABC system (periplasm), EC 3.6.3.4
   ATP [cytosol] + Copper [periplasm] + H2O [cytosol] => ADP [cytosol] + Copper [cytosol] + H+ [cytosol] + Phosphate [cytosol]
   Genes: GLKHGKOO_02634

93. Cyanate transport via proton symport  periplasm
   Hydrogen cyanide [periplasm] + H+ [periplasm] => Hydrogen cyanide [cytosol] + H+ [cytosol]
   Genes: GLKHGKOO_00727

94. D-cysteine uptake via ABC system (periplasm)
   ATP [cytosol] + D-Cysteine [periplasm] + H2O [cytosol] => ADP [cytosol] + D-Cysteine [cytosol] + H+ [cytosol] + Phosphate [cytosol]

95. Cytidine transport in via proton symport (periplasm)
   Cytidine [periplasm] + H+ [periplasm] => Cytidine [cytosol] + H+ [cytosol]
   Genes: GLKHGKOO_00364 or GLKHGKOO_01129

96. Deoxyadenosine transport in via proton symport (periplasm)
   Deoxyadenosine [periplasm] + H+ [periplasm] => Deoxyadenosine [cytosol] + H+ [cytosol]
   Genes: GLKHGKOO_00364 or GLKHGKOO_00856 or GLKHGKOO_01129

97. D-alanine transport via ABC peptide transporter
   D-Alanine [periplasm] + ATP [cytosol] + H2O [cytosol] => ADP [cytosol] + D-Alanine [cytosol] + H+ [cytosol] + Phosphate [cytosol]
   Genes: GLKHGKOO_01881 and GLKHGKOO_01882 and GLKHGKOO_01883 and GLKHGKOO_01885

98. D-alanine transport in via proton symport (periplasm)
   D-Alanine [periplasm] + H+ [periplasm] => D-Alanine [cytosol] + H+ [cytosol]
   Genes: GLKHGKOO_03870 or GLKHGKOO_03994

99. M-diaminopimelic acid ABC transport (periplasm)
   Meso-2,6-Diaminoheptanedioate [periplasm] + ATP [cytosol] + H2O [cytosol] => Meso-2,6-Diaminoheptanedioate [cytosol] + ADP [cytosol] + H+ [cytosol] + Phosphate [cytosol]
   Genes: GLKHGKOO_01494

100. Deoxycytidine transport in via proton symport (periplasm)
   Deoxycytidine [periplasm] + H+ [periplasm] => Deoxycytidine [cytosol] + H+ [cytosol]
   Genes: GLKHGKOO_00364 or GLKHGKOO_00856 or GLKHGKOO_01129

101. 2-dehydro-3-deoxy-D-gluconate transport via proton symport, reversible (periplasm)
   2-Dehydro-3-deoxy-D-gluconate [periplasm] + H+ [periplasm] => 2-Dehydro-3-deoxy-D-gluconate [cytosol] + H+ [cytosol]
   Genes: GLKHGKOO_04075

102. Deoxyguanosine transport in via proton symport (periplasm)
   Deoxyguanosine [periplasm] + H+ [periplasm] => Deoxyguanosine [cytosol] + H+ [cytosol]
   Genes: GLKHGKOO_00364

103. Dihydroxyacetone transport via facilitated diffusion (periplasm)
   Dihydroxyacetone [periplasm] <=> Dihydroxyacetone [cytosol]

104. Deoxyinosine transport in via proton symport (periplasm)
   Deoxyinosine [periplasm] + H+ [periplasm] => Deoxyinosine [cytosol] + H+ [cytosol]
   Genes: GLKHGKOO_00364

105. Deoxy D ribose transport via proton symport periplasm
   Deoxyribose [periplasm] + H+ [periplasm] => Deoxyribose [cytosol] + H+ [cytosol]

106. D-serine transport in via proton symport (periplasm)
   H+ [periplasm] + D-Serine [periplasm] => H+ [cytosol] + D-Serine [cytosol]
   Genes: GLKHGKOO_03870 or GLKHGKOO_03994

107. Deoxyuridine transport in via proton symport (periplasm)
   Deoxyuridine [periplasm] + H+ [periplasm] => Deoxyuridine [cytosol] + H+ [cytosol]
   Genes: GLKHGKOO_00364 or GLKHGKOO_00856 or GLKHGKOO_01129

108. D-xylonate reversible tranposrt (periplasm)
   D-Xylonate [periplasm] <=> D-Xylonate [cytosol]

109. 1-deoxy-d-xyluose transport
   1-deoxy-D-xylulose [periplasm] + H+ [periplasm] => 1-deoxy-D-xylulose [cytosol] + H+ [cytosol]

110. D-lactate transport via proton symport (periplasm)
   H+ [periplasm] + D-Lactate [periplasm] <=> H+ [cytosol] + D-Lactate [cytosol]
   Genes: GLKHGKOO_02870

111. Ethanesulfonate transport via ABC system (periplasm)
   ATP [cytosol] + Ethanesulfonate [periplasm] + H2O [cytosol] => ADP [cytosol] + Ethanesulfonate [cytosol] + H+ [cytosol] + Phosphate [cytosol]
   Genes: GLKHGKOO_00911 or GLKHGKOO_01858 or GLKHGKOO_02824 or (GLKHGKOO_00911 and GLKHGKOO_00913) or (GLKHGKOO_00911 and GLKHGKOO_00914) or (GLKHGKOO_00911 and GLKHGKOO_00913 and GLKHGKOO_00914)

112. Ethanol reversible transport via diffusion (periplasm)
   Ethanol [periplasm] <=> Ethanol [cytosol]
   Genes: none (spontaneous)

113. Fructose-6-phosphate transport via phosphate antiport (periplasm)
   D-Fructose 6-phosphate [periplasm] + 2 Phosphate [cytosol] => D-Fructose 6-phosphate [cytosol] + 2 Phosphate [periplasm]
   Genes: GLKHGKOO_02955

114. Fatty-acid--CoA ligase (isobutanoate transport via vectoral Co-A coupling)
   ATP [cytosol] + Coenzyme A [cytosol] + H+ [periplasm] + Isobutyrate [periplasm] => AMP [cytosol] + H+ [cytosol] + Isobutyryl-CoA [cytosol] + Diphosphate [cytosol]

115. Fatty-acid--CoA ligase (butanoate transport via vectoral Co-A coupling)
   ATP [cytosol] + Butyrate (n-C4:0) [periplasm] + Coenzyme A [cytosol] + H+ [periplasm] => AMP [cytosol] + Butanoyl-CoA [cytosol] + H+ [cytosol] + Diphosphate [cytosol]

116. Fatty-acid--CoA ligase (isovalerate transport via vectoral Co-A coupling)
   3-Methylbutanoic acid [periplasm] + ATP [cytosol] + Coenzyme A [cytosol] + H+ [periplasm] => AMP [cytosol] + H+ [cytosol] + Isovaleryl-CoA [cytosol] + Diphosphate [cytosol]

117. Fatty-acid--CoA ligase (pentanoate / valerate transport via vectoral Co-A coupling)
   ATP [cytosol] + Coenzyme A [cytosol] + H+ [periplasm] + Pentanoate [periplasm] => AMP [cytosol] + H+ [cytosol] + Diphosphate [cytosol] + Pentanoyl-CoA [cytosol]

118. FAD transporter, periplasm
   Flavin adenine dinucleotide oxidized [cytosol] => Flavin adenine dinucleotide oxidized [periplasm]
   Genes: GLKHGKOO_01427

119. Formaldehyde transport via diffusion (periplasm)
   Formaldehyde [periplasm] <=> Formaldehyde [cytosol]
   Genes: none (spontaneous)

120. Iron (III) transport via ABC system (GTP) (periplasm)
   Iron (Fe3+) [periplasm] + GTP [cytosol] + H2O [cytosol] => Iron (Fe3+) [cytosol] + GDP [cytosol] + H+ [cytosol] + Phosphate [cytosol]
   Genes: GLKHGKOO_03485

121. Enterochelin transport2 via ABC system periplasm
   ATP [cytosol] + Enterochelin [cytosol] + H2O [cytosol] => ADP [cytosol] + Enterochelin [periplasm] + H+ [cytosol] + Phosphate [cytosol]
   Genes: GLKHGKOO_00313

122. Enterochelin transport (secretion)
   Enterochelin [cytosol] + H+ [periplasm] => Enterochelin [periplasm] + H+ [cytosol]
   Genes: GLKHGKOO_02351

123. FMN transporter, periplasm
   FMN C17H19N4O9P [cytosol] => FMN C17H19N4O9P [periplasm]
   Genes: GLKHGKOO_01427

124. Formamide transport
   Formamide [cytosol] <=> Formamide [periplasm]

125. Fructoselysine transport via proton symport (periplasm)
   Fructoselysine [periplasm] + H+ [periplasm] => Fructoselysine [cytosol] + H+ [cytosol]

126. D-fructuronate transport via proton symport, reversible (periplasm)
   D-Fructuronate [periplasm] + H+ [periplasm] => D-Fructuronate [cytosol] + H+ [cytosol]

127. L-fucose transport via proton symport (periplasm)
   L-Fucose [periplasm] + H+ [periplasm] => L-Fucose [cytosol] + H+ [cytosol]

128. Fumarate transport via proton symport (2 H) (periplasm)
   Fumarate [periplasm] + 2 H+ [periplasm] => Fumarate [cytosol] + 2 H+ [cytosol]
   Genes: GLKHGKOO_03054

129. Fumarate transport via proton symport (3 H) (periplasm)
   Fumarate [periplasm] + 3 H+ [periplasm] => Fumarate [cytosol] + 3 H+ [cytosol]
   Genes: GLKHGKOO_01514 or GLKHGKOO_02393 or GLKHGKOO_04170

130. Sn-glycerol-3-phosphocholine transport via ABC system (periplasm)
   ATP [cytosol] + Sn-Glycero-3-phosphocholine [periplasm] + H2O [cytosol] => ADP [cytosol] + Sn-Glycero-3-phosphocholine [cytosol] + H+ [cytosol] + Phosphate [cytosol]
   Genes: (GLKHGKOO_00444 and GLKHGKOO_01977) or (GLKHGKOO_03129 and GLKHGKOO_03130 and GLKHGKOO_03131 and GLKHGKOO_03132)

131. Sn-glycerol-3-phosphoethanolamine transport via ABC system (periplasm)
   ATP [cytosol] + Sn-Glycero-3-phosphoethanolamine [periplasm] + H2O [cytosol] => ADP [cytosol] + Sn-Glycero-3-phosphoethanolamine [cytosol] + H+ [cytosol] + Phosphate [cytosol]
   Genes: (GLKHGKOO_00444 and GLKHGKOO_01977) or (GLKHGKOO_03129 and GLKHGKOO_03130 and GLKHGKOO_03131 and GLKHGKOO_03132)

132. Sn-glycerol-3-phosphoglycerol transport via ABC system (periplasm)
   ATP [cytosol] + Glycerophosphoglycerol [periplasm] + H2O [cytosol] => ADP [cytosol] + Glycerophosphoglycerol [cytosol] + H+ [cytosol] + Phosphate [cytosol]
   Genes: (GLKHGKOO_00444 and GLKHGKOO_01977) or (GLKHGKOO_03129 and GLKHGKOO_03130 and GLKHGKOO_03131 and GLKHGKOO_03132)

133. Sn-glycerol-3-phosphoethanolamine transport via ABC system (periplasm)
   ATP [cytosol] + Sn-Glycero-3-phospho-1-inositol [periplasm] + H2O [cytosol] => ADP [cytosol] + Sn-Glycero-3-phospho-1-inositol [cytosol] + H+ [cytosol] + Phosphate [cytosol]
   Genes: (GLKHGKOO_00444 and GLKHGKOO_01977) or (GLKHGKOO_03129 and GLKHGKOO_03130 and GLKHGKOO_03131 and GLKHGKOO_03132)

134. Sn-glycerol-3-phosphoserine transport via ABC system (periplasm)
   ATP [cytosol] + Glycerophosphoserine [periplasm] + H2O [cytosol] => ADP [cytosol] + Glycerophosphoserine [cytosol] + H+ [cytosol] + Phosphate [cytosol]
   Genes: (GLKHGKOO_00444 and GLKHGKOO_01977) or (GLKHGKOO_03129 and GLKHGKOO_03130 and GLKHGKOO_03131 and GLKHGKOO_03132)

135. Glucose-6-phosphate transport via phosphate antiport (periplasm)
   D-Glucose 6-phosphate [periplasm] + 2 Phosphate [cytosol] => D-Glucose 6-phosphate [cytosol] + 2 Phosphate [periplasm]
   Genes: GLKHGKOO_02955

136. L-galactonate transport via proton symport (periplasm)
   L-Galactonate [periplasm] + H+ [periplasm] => L-Galactonate [cytosol] + H+ [cytosol]
   Genes: GLKHGKOO_01693

137. D-galactonate transport via proton symport (periplasm)
   D-Galactonate [periplasm] + H+ [periplasm] => D-Galactonate [cytosol] + H+ [cytosol]
   Genes: GLKHGKOO_02981

138. D-galactarte transport via proton symport, reversible (periplasm)
   D-Galactarate [periplasm] + H+ [periplasm] => D-Galactarate [cytosol] + H+ [cytosol]
   Genes: GLKHGKOO_00155 or GLKHGKOO_00502 or GLKHGKOO_02202

139. D-galacturonate transport via proton symport, reversible (periplasm)
   D-Galacturonate [periplasm] + H+ [periplasm] => D-Galacturonate [cytosol] + H+ [cytosol]
   Genes: GLKHGKOO_00178 or GLKHGKOO_01002 or GLKHGKOO_01025

140. D-galactose transport via ABC system (periplasm), EC 3.6.3.17
   ATP [cytosol] + D-Galactose [periplasm] + H2O [cytosol] => ADP [cytosol] + D-Galactose [cytosol] + H+ [cytosol] + Phosphate [cytosol]
   Genes: (GLKHGKOO_01284 and GLKHGKOO_01286) or (GLKHGKOO_01285 and GLKHGKOO_01286) or (GLKHGKOO_02776 and GLKHGKOO_02777) or (GLKHGKOO_01284 and GLKHGKOO_01285 and GLKHGKOO_01286) or (GLKHGKOO_02775 and GLKHGKOO_02776 and GLKHGKOO_02778) or (GLKHGKOO_02775 and GLKHGKOO_02776 and GLKHGKOO_02777 and GLKHGKOO_02778)

141. D-galactose transport in via proton symport (periplasm)
   D-Galactose [periplasm] + H+ [periplasm] => D-Galactose [cytosol] + H+ [cytosol]
   Genes: GLKHGKOO_00383

Subsystem: Transport, Inner Membrane